Generated by homology with MetaCyc database (JunGeng/Microbiota-D3): dTDP-L-rhamnose biosynthesis
Organism: Bacteroides xylanisolvens
4 reactions and 4 genes.

reaction | equation | compartment | EC | gene rule | PMID
glucose-1-phosphate thymidylyltransferase;dTDP-glucose pyrophosphorylase | alpha-D-glucopyranose 1-phosphate + H+ + dTTP => dTDP-alpha-D-glucose + diphosphate | system | 2.7.7.24 | rfbA | -
dTDP-glucose 4,6-dehydratase;dTDP-D-glucose 4,6-dehydratase;dTDP-glucose-4,6-dehydratase | dTDP-alpha-D-glucose => dTDP-4-dehydro-6-deoxy-alpha-D-glucopyranose + H2O | system | 4.2.1.46 | WP_141409515.1 | -
dTDP-4-dehydro-6-deoxy-alpha-D-glucose 3,5-epimerase;dTDP-4-dehydrorhamnose 3,5-epimerase;dTDP-4-keto-6-deoxyglucose 3,5-epimerase;dTDP-4-dehydro-6-deoxy-glucose-3,5-epimerase;dTDP-alpha-L-rhamnose synthase | dTDP-4-dehydro-6-deoxy-alpha-D-glucopyranose => dTDP-4-dehydro-beta-L-rhamnose | system | 5.1.3.13 | WP_004315343.1 | -
dTDP-4-dehydrorhamnose reductase;dTDP-alpha-L-rhamnose synthase | dTDP-beta-L-rhamnose + NADP+ <=> dTDP-4-dehydro-beta-L-rhamnose + NADPH + H+ | system | 1.1.1.133 | WP_141409323.1 | -